blankName (saracardoso/Metabolic_Models): Heme synthesis
Organism: Homo sapiens
4 reactions and 2 genes.

1. Protoporphyrinogen Oxidase, Mitochondrial (MAR01643), EC 1.3.3.4
   3 O2 + 2 protoporphyrinogen IX -> 6 H2O + 2 protoporphyrin  (mitochondria)
   Genes: PPOX
   Evidence: PMID 8771201
   MetaNetX MNXR103128

2. Ferrochelatase, Mitochondrial (MAR01044), EC 4.99.1.1
   Fe2+ + protoporphyrin -> 2 H+ + heme  (mitochondria)
   Genes: FECH
   Evidence: PMID 7983009
   Rhea 22586, 22584; MetaNetX MNXR99471

3. Protoporphyrinogen Oxidase (Aerobic) (MAR11316)
   1.5 O2 + protoporphyrinogen IX -> 3 H2O + protoporphyrin  (cytosol)
   Evidence: PMID 21749716
   MetaNetX MNXR103128 Closed in the default model.

4. Ferrochelatase, Cytosol (MAR11406)
   Fe2+ + protoporphyrin -> 2 H+ + heme  (cytosol)
   Evidence: PMID 21749716
   MetaNetX MNXR99471

Genes: FECH, PPOX